Photobacterium profundum SS9 SEED model (ModelSEED/ProjectNotebooks): genome-scale metabolic model of Photobacterium profundum SS9
File Photobacterium profundum SS9.xml in the GitHub repository ModelSEED/ProjectNotebooks.

The model has 1417 reactions, 1302 metabolites and 1075 genes. Metabolites by compartment: cytosol 1065, extracellular 237.

Subsystems (reactions, genes):
- Reactions with no subsystem: 701, 569
- Exchange and demand reactions: 119, 0
- Purine conversions: 33, 31
- pyrimidine conversions: 29, 20
- Fatty Acid Biosynthesis FASII: 27, 19
- Methionine Biosynthesis: 20, 15
- Folate Biosynthesis: 20, 15
- Branched-Chain Amino Acid Biosynthesis: 14, 12
- KDO2-Lipid A biosynthesis: 14, 14
- TCA Cycle: 14, 15
- Heme and Siroheme Biosynthesis: 13, 14
- De Novo Purine Biosynthesis: 12, 11
- Pyridoxin (Vitamin B6) Biosynthesis: 10, 9
- Mevalonate Branch of Isoprenoid Biosynthesis: 10, 9
- NAD and NADP cofactor biosynthesis global: 10, 13
- Isoleucine degradation: 9, 16
- Histidine Biosynthesis: 9, 8
- Inositol catabolism: 9, 12
- Glutamine, Glutamate, Aspartate and Asparagine Biosynthesis: 9, 13
- Leucine Degradation and HMG-CoA Metabolism: 9, 11
- Tryptophan synthesis: 9, 7
- Ubiquinone Biosynthesis: 8, 9
- Arginine and Ornithine Degradation: 8, 10
- Riboflavin, FMN and FAD metabolism: 8, 9
- Menaquinone and Phylloquinone Biosynthesis: 8, 10
- n-Phenylalkanoic acid degradation: 8, 10
- Formaldehyde assimilation: Ribulose monophosphate pathway: 8, 11
- Coenzyme A Biosynthesis: 8, 7
- Arginine Biosynthesis: 7, 8
- Common Pathway For Synthesis of Aromatic Compounds (DAHP synthase to chorismate): 7, 13
- Glycerol and Glycerol-3-phosphate Uptake and Utilization: 7, 10
- Valine degradation: 7, 12
- D-Galacturonate Utilization: 7, 10
- Lysine Biosynthesis DAP Pathway: 7, 8
- Thiamin biosynthesis: 7, 6
- Glycolysis and Gluconeogenesis: 6, 8
- Methylcitrate cycle: 6, 6
- Pterin biosynthesis: 6, 3
- Inorganic Sulfur Assimilation: 6, 9
- Pyruvate metabolism I: anaplerotic reactions, PEP: 6, 15
- Cobalamin synthesis: 6, 6
- Deoxyribose and Deoxynucleoside Catabolism: 6, 6
- Pentose phosphate pathway: 5, 5
- Sialic Acid Metabolism: 5, 4
- LOS core oligosaccharide biosynthesis: 5, 6
- MLST: 5, 6
- Fermentations: Mixed acid: 4, 7
- Butanol Biosynthesis: 4, 8
- Pyruvate metabolism II: acetyl-CoA, acetogenesis from pyruvate: 4, 7
- Lactose and Galactose Uptake and Utilization: 4, 4
- Coenzyme B12 biosynthesis: 4, 2
- Proline Synthesis: 4, 3
- Aromatic amino acid degradation: 4, 6
- Pyruvate Alanine Serine Interconversions: 4, 7
- Biotin biosynthesis: 4, 5
- Histidine Degradation: 4, 4
- L-ascorbate utilization (and related gene clusters): 4, 4
- Threonine and Homoserine Biosynthesis: 4, 8
- Threonine degradation: 3, 3
- Acetyl-CoA fermentation to Butyrate: 3, 6
- Isoprenoid Biosynthesis: 3, 2
- Serine Biosynthesis: 3, 5
- Methylglyoxal Metabolism: 3, 4
- Beta-Glucoside Metabolism: 3, 2
- Alanine biosynthesis: 3, 5
- Glycine cleavage system: 3, 6
- Phenylalanine and Tyrosine Branches from Chorismate: 3, 3
- Proline, 4-hydroxyproline uptake and utilization: 3, 1
- Ribitol, Xylitol, Arabitol, Mannitol and Sorbitol utilization: 2, 2
- Chitin and N-acetylglucosamine utilization: 2, 7
- Sucrose utilization: 2, 1
- Maltose and Maltodextrin Utilization: 2, 4
- Teichoic and lipoteichoic acids biosynthesis: 2, 2
- Protection from Reactive Oxygen Species: 2, 3
- Threonine anaerobic catabolism gene cluster: 2, 4
- Glyoxylate bypass: 2, 6
- Choline and Betaine Uptake and Betaine Biosynthesis: 2, 1
- Siderophore enterobactin biosynthesis and ferric enterbactin transport: 2, 3
- Sucrose Metabolism: 2, 3
- D-ribose utilization: 2, 2
- Carotenoids: 2, 1
- One-carbon metabolism by tetrahydropterines: 2, 3
- Polyamine Metabolism: 2, 3
- D-galactarate, D-glucarate and D-glycerate catabolism: 2, 3
- Glutathione synthesis: 2, 3
- Glycerolipid and Glycerophospholipid Metabolism in Bacteria: 2, 8
- Serine-glyoxylate cycle: 2, 3
- Protocatechuate branch of beta-ketoadipate pathway: 1, 1
- Dihydroxyacetone kinases: 1, 3
- Methicillin resistance in Staphylococci: 1, 1
- Xylose utilization: 1, 1
- Mannitol Utilization: 1, 1
- Lysine degradation: 1, 1
- D-Tagatose and Galactitol Utilization: 1, 2
- Fructose utilization: 1, 1
- Protein Acetylation and Deacetylation in Bacteria: 1, 1
- Biphenyl Degradation: 1, 1
- Di-Inositol-Phosphate biosynthesis: 1, 1
- Hexitol degradation: 1, 1
- Calvin-Benson cycle: 1, 1
- Pyruvate:ferredoxin oxidoreductase: 1, 1
- Lipid A-Ara4N pathway ( Polymyxin resistance ): 1, 2
- Glu-tRNA(Gln) transamidation: 1, 1
- Glycolate, glyoxylate interconversions: 1, 1
- Chorismate Synthesis: 1, 3
- tRNA modification Archaea Henri: 1, 1
- Fermentations: Lactate: 1, 1
- CMP-N-acetylneuraminate Biosynthesis: 1, 1
- Mannose Metabolism: 1, 1
- N-linked Glycosylation in Bacteria: 1, 5
- Fructooligosaccharides(FOS) and Raffinose Utilization: 1, 2
- Catechol branch of beta-ketoadipate pathway: 1, 1
- Respiratory dehydrogenases 1: 1, 1
- Trehalose Uptake and Utilization: 1, 1
- Propanediol utilization: 1, 1
- tRNA processing: 1, 9
- Lysine biosynthesis AAA pathway 2: 1, 1
- Succinate dehydrogenase: 1, 8
- Entner-Doudoroff Pathway: 1, 1
- Terminal cytochrome C oxidases: 1, 11
- Glyoxylate Synthesis: 1, 1

Biomass reaction Biomass: 40 H2O + 40 ATP + 3.28386e-06 NAD + 2.93376e-06 NADP + 2.84544e-06 CoA + 1.23518e-05 PPi + 2.77639e-06 FAD + 8.83704e-06 Pyridoxal phosphate + 5.4484e-06 S-Adenosyl-L-methionine + 6.28299e-06 AMP + 3.54057e-06 Heme + 3.95257e-05 Mn2+ + 4.92951e-06 GDP + 3.34448e-05 Zn2+ + 4.1806e-06 GTP + 7.10429e-06 GSH + 6.75128e-06 CMP + 2.26449e-05 Sulfate + 4.52899e-06 CTP + 5.13927e-06 TPP + 3.45066e-05 Cu2+ + 5.43478e-05 Ca2+ + 4.90725e-06 Tetrahydrofolate + 5.42123e-06 CDP + 6.21118e-05 Cl- + 2.41546e-05 Putrescine + 6.00528e-06 GMP + 3.6846e-05 Co2+ + 1.37677e-06 Calomide + 4.61553e-06 10-Formyltetrahydrofolate + 5.57414e-05 K+ + 5.78168e-06 Riboflavin + 9.05797e-05 Mg + 1.46886e-05 Spermidine + 4.75692e-06 5-Methyltetrahydrofolate + 2.39418e-06 Siroheme + 6.76407e-05 Bactoprenyl diphosphate + 3.88199e-05 Fe2+ + 3.88199e-05 fe3 + 0.025 DNA + 0.05 mRNA + 0.5 Protein + 6.08939e-06 ACP + 3.09674e-06 2-Demethylmenaquinone 8 + 1.49844e-05 core oligosaccharide lipid A + 3.03619e-06 Menaquinone 8 + 1.11557e-05 phosphatidylethanolamine dioctadecanoyl + 1.0725e-05 Phosphatidylglycerol dioctadecanoyl + 2.99437e-06 Ubiquinone-8 + 3.15338e-05 Peptidoglycan polymer (n subunits) + 1.15902e-05 Diisoheptadecanoylphosphatidylethanolamine + 1.15902e-05 Dianteisoheptadecanoylphosphatidylethanolamine + 1.11259e-05 Diisoheptadecanoylphosphatidylglycerol + 1.11259e-05 Dianteisoheptadecanoylphosphatidylglycerol + 5.69995e-06 Stearoylcardiolipin (B. subtilis) + 5.92698e-06 Isoheptadecanoylcardiolipin (B. subtilis) + 5.92698e-06 Anteisoheptadecanoylcardiolipin (B. subtilis) => 40 ADP + 40 Phosphate + 40 H+ + 1.37677e-06 Dimethylbenzimidazole + 1.37677e-06 Cobinamide + Biomass + 6.08939e-06 apo-ACP + 3.15338e-05 Peptidoglycan polymer (n-1 subunits)